Biotin metabolism in Pseudomonas putida HB3267
Subsystem of AGORA2 Pseudomonas putida HB3267, a genome-scale metabolic model of Pseudomonas putida HB3267, version 2.01. It holds 15 reactions and 8 genes.
Reactions are grouped by the subsystem they have in other AGORA2 strains.

1. 8-amino-7-oxononanoate synthase (AOXSr), EC 2.3.1.47
   L-alanine + H+ + Pimeloyl-CoA ⇌ 8-Amino-7-oxononanoate + CO2 + CoA  (cytoplasm)

2. adenosylmethionine-8-amino-7-oxononanoate transaminase (AMAOTr), EC 2.6.1.62
   8-Amino-7-oxononanoate + S-Adenosyl-L-methionine ⇌ S-Adenosyl-4-methylthio-2-oxobutanoate + 7,8-Diaminononanoate  (cytoplasm)
   Genes: 1215088.3.2792.peg or 1215088.3.4888.peg

3. dethiobiotin synthase (DBTS), EC 6.3.3.3
   ATP + CO2 + 7,8-Diaminononanoate → ADP + Dethiobiotin + 3 H+ + phosphate  (cytoplasm)
   Genes: 1215088.3.457.peg

4. Biotin synthase (BTS4), EC 2.8.1.6
   S-Adenosyl-L-methionine + Dethiobiotin + Sulfur → Biotin + 5-Deoxyadenosine + H+ + L-methionine  (cytoplasm)
   Genes: 1215088.3.453.peg

5. biotin-carboxyl-carrier-protein:carbon-dioxide ligase (ADP-forming) (BTNCLi)
   Holocarboxylase (biotin covalent bound to Lys residue of apoC) + ATP + Bicarbonate → ADP + Carboxybiotin-carboxyl-carrier protein + H+ + phosphate  (cytoplasm)
   Genes: B479_RS03340 and unknown gene and B479_RS02680 and B479_RS03335

6. Malonyl-CoA methyltransferase BioC (MALCOAMT), EC 2.1.1.197
   S-Adenosyl-L-methionine + Malonyl-CoA → S-Adenosyl-L-homocysteine + Malonyl-CoA methyl ester  (cytoplasm)

7. Malonyl-CoA condensation catalyzed by FabH (MALCOACD)
   H+ + Malonyl-[acyl-carrier protein] + Malonyl-CoA methyl ester → 3-ketoglutaryl-ACP methyl ester + CO2 + CoA  (cytoplasm)

8. 3-ketoacyl-ACP-reductase (FabG) (3OAACPR1)
   3-ketoglutaryl-ACP methyl ester + H+ + NADPH → 3-hydroxyglutaryl-ACP methyl ester + NADP+  (cytoplasm)

9. 3-hydroxyacyl-ACP-dehydratase (FabZ) (3HACPR1)
   3-hydroxyglutaryl-ACP methyl ester → Enoylglutaryl-ACP methyl ester + H2O  (cytoplasm)

10. Enoyl-ACP-reductase (FabI) (EACPR1)
   Enoylglutaryl-ACP methyl ester + H+ + NADPH → Glutaryl-ACP methyl ester + NADP+  (cytoplasm)

11. Glutaryl-ACP condensation catalyzed by FabB or FabF (GACPCD)
   Glutaryl-ACP methyl ester + H+ + Malonyl-[acyl-carrier protein] → 3-ketopimeloyl-ACP methyl ester + acyl carrier protein + CO2  (cytoplasm)

12. 3-ketoacyl-ACP-reductase (FabG) (3OAACPR2)
   3-ketopimeloyl-ACP methyl ester + H+ + NADPH → 3-hydroxypimeloyl-ACP methyl ester + NADP+  (cytoplasm)

13. 3-hydroxyacyl-ACP-dehydratase (FabZ) (3HACPR2)
   3-hydroxypimeloyl-ACP methyl ester → Enoylpimeloyl-ACP methyl ester + H2O  (cytoplasm)

14. Enoyl-ACP-reductase (FabI) (EACPR2)
   Enoylpimeloyl-ACP methyl ester + H+ + NADPH → NADP+ + Pimeloyl-ACP methyl ester  (cytoplasm)

15. Cleavage of ester from pimeloyl-ACP methyl ester (BioH) (PMACPME), EC 3.1.1.85
   H2O + Pimeloyl-ACP methyl ester → H+ + methanol + Pimeloyl-ACP  (cytoplasm)
   Genes: 1215088.3.455_5.peg

Genes: 1215088.3.2792.peg, 1215088.3.4888.peg, B479_RS03340, B479_RS02680, B479_RS03335, 1215088.3.453.peg, 1215088.3.457.peg, 1215088.3.455_5.peg